Arnold2014_WT_Cntl_Loopless_tpt2 (HAHerrmann/FluxSamplingCol0Fum2): pyrophosphate recycling
Organism: Arabidopsis thaliana
3 reactions and 9 genes.

- Diphosphate, Pyrophosphate + H2O, water → 2 Orthophosphate in the chloroplast. inorganic PPiase (EC 3.6.1.1), encoded by PPa6 [AT5G09650].
- H2O, water + Diphosphate, Pyrophosphate → H+, proton + 2 Orthophosphate in the cytosol. inorganic PPiase (EC 3.6.1.1), encoded by PPa3 [AT2G46860] or PPa1 [AT1G01050] or PPa4 [AT3G53620] or PPa2 [AT2G18230]. Closed in the default model.
- Diphosphate, Pyrophosphate + Fructose 6-phosphate ⇌ Fructose 1,6-bisphosphate + H+, proton + Orthophosphate in the cytosol. PPi-dep.  Phosphofructokinase (EC 2.7.1.90), encoded by AT1G20950 or AT1G76550 or AT1G12000 or MEE51 [AT4G04040].